AGORA2 Acinetobacter pittii ANC 4050: Reactions with no subsystem
Organism: Acinetobacter pittii ANC 4050
21 reactions and 13 genes.

- ADP [cytosol] + 4 H+ [periplasm] + phosphate [cytosol] -> ATP [cytosol] + H2O [cytosol] + 3 H+ [cytosol]. ATP synthase (four protons for one ATP), periplasmatic, no gene assigned.
- 2 H+ [cytosol] + 0.5 O2 [cytosol] + Ubiquinol-8 [cytosol] -> H2O [cytosol] + 2 H+ [periplasm] + Ubiquinone-8 [cytosol]. cytochrome oxidase bd (ubiquinol-8: 2 protons), periplasmatic, no gene assigned.
- Reduced FMN + Isethionic acid + O2 -> FMN + glycolaldehyde + H2O + H+ + Sulfite in the cytosol. FMNH2-dependent monooxygenase (EC 1.14.14.5), encoded by F931_RS17900.
- Reduced FMN + methanesulfonate + O2 -> formaldehyde + FMN + H2O + H+ + Sulfite in the cytosol. FMNH2-dependent monooxygenase (methanesulfonate) (EC 1.14.14.34, 1.14.14.5, 1.14.14.), encoded by F931_RS17900.
- ethanesulfonate + Reduced FMN + O2 -> Acetaldehyde + FMN + H2O + H+ + Sulfite in the cytosol. FMNH2-dependent monooxygenase (ethanesulfonate), encoded by F931_RS17900.
- butanesulfonate + Reduced FMN + O2 -> Butanal + FMN + H2O + H+ + Sulfite in the cytosol. FMNH2-dependent monooxygenase (butanesulfonate) (EC 1.14.14.5), encoded by F931_RS17900.
- Reduced FMN + hexanesulfonate + O2 -> FMN + H2O + H+ + hexanal + Sulfite in the cytosol. FMN-dependent monooxygenase (hexanesulfonate), encoded by F931_RS17900.
- Reduced FMN + O2 + sulfoacetate -> FMN + glyoxylate + H2O + H+ + Sulfite in the cytosol. FMNH2-dependent monooxygenase (sulfoacetate), encoded by F931_RS17900.
- H+ + NADH + Riboflavin -> NAD+ + Reduced riboflavin in the cytosol. flavin reductase (NAD) (EC 1.5.1.36, 1.5.1.41), encoded by F931_RS04140.
- Reduced ferredoxin + NADP+ <-> Oxidized ferredoxin + H+ + NADPH in the cytosol. ferredoxin oxidoreductase (EC 1.18.1.2), encoded by WP_016140480.1 or F931_RS05790 or WP_016142088.1 or F931_RS14675 or WP_016142016.1.
- Hydrogen [cytosol] + 2 H+ [cytosol] + Ubiquinone-8 [cytosol] -> 2 H+ [periplasm] + Ubiquinol-8 [cytosol]. hydrogenase (ubiquinone-8: 2 protons), periplasmatic, no gene assigned.
- H+ + NADH + Ubiquinone-8 -> NAD+ + Ubiquinol-8 in the cytosol. NADH dehydrogenase (ubiquinone-8 ) (EC 1.6.5.3), encoded by F931_RS04910 or F931_RS08155.
- 4.5 H+ [cytosol] + NADH [cytosol] + Ubiquinone-8 [cytosol] -> 3.5 H+ [periplasm] + NAD+ [cytosol] + Ubiquinol-8 [cytosol]. NADH dehydrogenase (ubiquinone-8 & 3.5 protons), periplasmatic, no gene assigned.
- 2-Demethylmenaquinone 8 + H+ + NADH -> 2-Demethylmenaquinol 8 + NAD+ in the cytosol. NADH dehydrogenase (demethylmenaquinone-8 & 0 protons) (EC 1.6.5.3), encoded by F931_RS04910 or F931_RS08155.
- 5 H+ + 3 NADH + Nitrite -> 2 H2O + 3 NAD+ + Ammonium in the cytosol. nitrite Reductase (NADH) (EC 1.7.1.15), encoded by 1217691.3.606_49.peg or 1217691.3.607_52.peg.
- 5 H+ + 3 NADPH + Nitrite -> 2 H2O + 3 NADP+ + Ammonium in the cytosol. Nitrite reductase (NADP) (EC 1.7.1.4), encoded by 1217691.3.606_49.peg or 1217691.3.607_52.peg.
- Glycerol 3-phosphate + Chinone <-> Dihydroxyacetone phosphate + Hydroquinone in the cytosol. sn-glycerol 3-phosphate:quinone oxidoreductase, encoded by WP_016140190.1 or WP_016140505.1.
- 4 H+ [cytosol] + Menaquinol 8 [cytosol] + 0.5 O2 [cytosol] -> H2O [cytosol] + 4 H+ [periplasm] + Menaquinone 8 [cytosol]. Cytochrome oxidase, proton pump (Menaquinol), periplasmatic, no gene assigned.
- H+ + Menaquinone 8 + NADH -> Menaquinol 8 + NAD+ in the cytosol. NADH dehydrogenase (menaquinone-8 & 0 protons) (EC 1.6.5.3), encoded by F931_RS04910 or F931_RS08155.
- 2 H+ [cytosol] + Menaquinol 8 [cytosol] + 0.5 O2 [cytosol] -> H2O [cytosol] + 2 H+ [periplasm] + Menaquinone 8 [cytosol]. cytochrome oxidase bd (menaquinol-8: 2 protons), periplasmatic, no gene assigned.
- 0.0030965 10-Formyltetrahydrofolate + 0.0030965 2-Demethylmenaquinone 8 + 0.0030965 5-Methyltetrahydrofolate + 0.0030965 acyl carrier protein + 0.025011 Peptidoglycan polymer (n subunits) + 0.0030965 Adenosylcobalamin + 0.42793 L-alanine + 0.0030965 S-Adenosyl-L-methionine + 0.2467 L-arginine + 0.20083 L-asparagine + 0.20083 L-aspartate + 40.1102 ATP + 0.0030965 calcium(2+) + 0.0030965 Chloride + 0.010648 cardiolipin (tetraoctadecanoyl, n-C18:0) + 0.010648 cardiolipin (14-methyl-hexadecanoyl, anteiso-C17) + 0.010648 cardiolipin (15-methyl-hexadecanoyl, iso-C17) + 0.0030965 CoA + 0.0030965 Co2+ + 0.025011 core oligosaccharide lipid A + 0.084104 CTP + 0.0030965 Cu2+ + 0.076147 L-cysteine + 0.019579 dATP + 0.012465 dCTP + 0.012465 dGTP + DNA replication + 0.02504 dTDP-L-rhamnose + 0.019579 dTTP + 0.0030965 FAD + 0.0030965 Fe2+ + 0.0030965 Fe3+ + 0.21909 L-glutamine + 0.21909 L-glutamate + 0.50987 Glycine + 0.0030965 Reduced glutathione + 0.13541 GTP + 35.5403 H2O + 0.079264 L-histidine + 0.2418 L-isoleucine + 0.0030965 potassium + 0.02504 KDO(2)-lipid IV(A) with laurate + 0.37539 L-leucine + 0.28544 L-lysine + 0.1278 L-methionine + 0.0030965 magnesium + 0.0030965 Mn2+ + 0.0030965 Menaquinone 8 + 0.0030965 NAD+ + 0.0030965 NADP+ + 0.010648 phosphatidylethanolamine (dioctadecanoyl, n-C18:0) + 0.010648 Phosphatidylethanolamine (14-methyl-hexadecanoyl, anteiso-C17) + 0.010648 Phosphatidylethanolamine (15-methyl-hexadecanoyl, iso-C17) + 0.010648 Phosphatidylglycerol (dioctadecanoyl, n-C18:0) + 0.010648 Phosphatidylglycerol (14-methyl-hexadecanoyl, anteiso-C17) + 0.010648 Phosphatidylglycerol (15-methyl-hexadecanoyl, iso-C17) + 0.15452 L-phenylalanine + 0.0030965 Protoheme + 0.18435 L-proline + Protein biosynthesis + 0.0030965 Putrescine + 0.0030965 Pyridoxal 5-phosphate + 0.0030965 Ubiquinone-8 + 0.0030965 Riboflavin + RNA transcription + 0.17946 L-serine + 0.0030965 Siroheme + 0.0030965 sulfate + 0.0030965 Spermidine + 0.0030965 5,6,7,8-Tetrahydrofolate + 0.0030965 Thiamine diphosphate + 0.21107 L-threonine + 0.047202 L-tryptophan + 0.12068 L-tyrosine + 0.025011 Undecaprenyl diphosphate + 0.090832 UTP + 0.35223 L-valine + 0.0030965 Zinc -> 0.025011 Peptidoglycan polymer (n-1 subunits) + 40 ADP + 0.0030965 apoprotein + Produced biomass + 0.0030965 Cobinamide + 0.0030965 5,6-Dimethylbenzimidazole + 40 H+ + 39.9969 phosphate + 0.48461 Diphosphate in the cytosol. bio1, no gene assigned.